blankName (saracardoso/Metabolic_Models): Starch and sucrose metabolism
Organism: Homo sapiens
38 reactions and 31 genes.

1. MAR04122, EC 1.1.1.22
   H2O + 2 NAD+ + UDP-glucose → 3 H+ + 2 NADH + UDP-glucuronate  (cytosol)
   Genes: UGDH
   Evidence: PMID 9737970, 9850599
   KEGG R00286; MetaNetX MNXR105063

2. MAR04837, EC 3.2.1.28
   H2O + trehalose → 2 glucose  (extracellular)
   Genes: TREH or PGGHG
   Evidence: PMID 5125320, 8222277, 8773341, 9427547
   KEGG R00010; MetaNetX MNXR95163 Closed in the default model.

3. MAR09727, EC 2.4.1.11
   UDP-glucose → H+ + UDP + glycogen  (cytosol)
   Genes: GYS1 or GYS2 or PPP1R3C or PPP1R3B Closed in the default model.

4. MAR08568, EC 3.2.1.1
   H2O + maltodecaose → fructose + maltononaose  (cytosol)
   Genes: LYZL1 or AMY1B or AMY1C or AMY1A or AMY2B or AMY2A
   MetaNetX MNXR103496 Closed in the default model.

5. MAR08570, EC 3.2.1.1
   2 H2O + maltononaose → 2 fructose + maltoheptaose  (cytosol)
   Genes: LYZL1 or AMY1B or AMY1C or AMY1A or AMY2B or AMY2A
   MetaNetX MNXR158862 Closed in the default model.

6. MAR08572, EC 3.2.1.1
   H2O + maltoheptaose → fructose + maltohexaose  (cytosol)
   Genes: LYZL1 or AMY1B or AMY1C or AMY1A or AMY2B or AMY2A
   MetaNetX MNXR103495 Closed in the default model.

7. MAR08574, EC 3.2.1.1
   H2O + maltohexaose → fructose + maltopentaose  (cytosol)
   Genes: LYZL1 or AMY1B or AMY1C or AMY1A or AMY2B or AMY2A
   MetaNetX MNXR103491 Closed in the default model.

8. MAR08576, EC 3.2.1.1
   H2O + maltopentaose → fructose + maltotetraose  (cytosol)
   Genes: LYZL1 or AMY1B or AMY1C or AMY1A or AMY2B or AMY2A
   MetaNetX MNXR103488 Closed in the default model.

9. MAR08578, EC 3.2.1.1
   H2O + maltotetraose → fructose + maltotriose  (cytosol)
   Genes: LYZL1 or AMY1B or AMY1C or AMY1A or AMY2B or AMY2A
   MetaNetX MNXR103479

10. MAR08591, EC 3.2.1.20
   H2O + maltotriose → glucose + maltose  (cytosol)
   Genes: GANC or MGAM
   MetaNetX MNXR101619 Closed in the default model.

11. MAR08582, EC 3.2.1.1
   H2O + maltose → 2 fructose  (cytosol)
   Genes: LYZL1 or AMY1B or AMY1C or AMY1A or AMY2B or AMY2A Closed in the default model.

12. MAR08587, EC 3.2.1.20
   H2O + maltose → 2 glucose  (cytosol)
   Genes: GANC or MGAM
   KEGG R00028; MetaNetX MNXR101350 Closed in the default model.

13. MAR08580, EC 3.2.1.1
   H2O + maltotriose → fructose + maltose  (cytosol)
   Genes: LYZL1 or AMY1B or AMY1C or AMY1A or AMY2B or AMY2A Closed in the default model.

14. MAR08569, EC 3.2.1.1
   H2O + maltodecaose → glucose + maltononaose  (extracellular)
   Genes: LYZL1 or AMY1B or AMY1C or AMY1A or AMY2B or AMY2A
   MetaNetX MNXR103497 Closed in the default model.

15. MAR08571, EC 3.2.1.1
   2 H2O + maltononaose → 2 glucose + maltoheptaose  (extracellular)
   Genes: LYZL1 or AMY1B or AMY1C or AMY1A or AMY2B or AMY2A
   MetaNetX MNXR158863 Closed in the default model.

16. MAR08573, EC 3.2.1.1
   H2O + maltoheptaose → glucose + maltohexaose  (extracellular)
   Genes: LYZL1 or AMY1B or AMY1C or AMY1A or AMY2B or AMY2A
   MetaNetX MNXR145626 Closed in the default model.

17. MAR08575, EC 3.2.1.1
   H2O + maltohexaose → glucose + maltopentaose  (extracellular)
   Genes: LYZL1 or AMY1B or AMY1C or AMY1A or AMY2B or AMY2A
   MetaNetX MNXR101622 Closed in the default model.

18. MAR08577, EC 3.2.1.1
   H2O + maltopentaose → glucose + maltotetraose  (extracellular)
   Genes: LYZL1 or AMY1B or AMY1C or AMY1A or AMY2B or AMY2A
   MetaNetX MNXR101621 Closed in the default model.

19. MAR08579, EC 3.2.1.1
   H2O + maltotetraose → glucose + maltotriose  (extracellular)
   Genes: LYZL1 or AMY1B or AMY1C or AMY1A or AMY2B or AMY2A
   MetaNetX MNXR101620 Closed in the default model.

20. MAR08581, EC 3.2.1.1
   H2O + maltotriose → glucose + maltose  (extracellular)
   Genes: LYZL1 or AMY1B or AMY1C or AMY1A or AMY2B or AMY2A Closed in the default model.

21. MAR03989, EC 3.2.1.20
   H2O + maltose → 2 glucose  (extracellular)
   Genes: CAPN3 or GAA or GANC or MGAM
   Evidence: PMID 1885588, 2141837, 3128290, 6362728, 7358666
   KEGG R00028; MetaNetX MNXR101350 Closed in the default model.

22. MAR08592, EC 3.2.1.20
   H2O + maltotriose → glucose + maltose  (lysosome)
   Genes: GAA
   MetaNetX MNXR101619

23. MAR08589, EC 3.2.1.20
   H2O + maltose → 2 glucose  (lysosome)
   Genes: GAA
   KEGG R00028; MetaNetX MNXR101350

24. MAR08583, EC 3.2.1.3
   8 H2O + starch structure 1 → 8 glucose + starch structure 2  (extracellular)
   Genes: MGAM
   KEGG R01790; MetaNetX MNXR107171, MNXR95832 Closed in the default model.

25. MAR08584, EC 3.2.1.10
   H2O + starch structure 2 → glucose + maltose  (extracellular)
   Genes: SI
   MetaNetX MNXR102084 Closed in the default model.

26. Alpha-Amylase, Extracellular (Glygn2 -> Glygn4), EC 3.2.1.1
   8 H2O + glycogenin G4G7 → 8 glucose + Glycogen, Structure 4 (Glycogenin-1,6-{2[1,4-Glc], [1,4-Glc]})  (extracellular)
   Genes: (SLC7A9 and SLC3A1) or SLC3A2 or AMY1B or AMY1C or AMY1A or AMY2B or AMY2A
   MetaNetX MNXR95833 Closed in the default model.

27. Oligo-1, 6-Glucosidase (Glygn4 -> Glygn5), Extracellular, EC 3.2.1.10
   H2O + Glycogen, Structure 4 (Glycogenin-1,6-{2[1,4-Glc], [1,4-Glc]}) → glucose + Glycogen, Structure 5 (Glycogenin-2[1,4-Glc])  (extracellular)
   Genes: SI
   MetaNetX MNXR102083 Closed in the default model.

28. Alpha, Alpha-Trehalase, EC 3.2.1.28
   H2O + trehalose → 2 glucose  (cytosol)
   Genes: TREH or PGGHG
   MetaNetX MNXR95163 Closed in the default model.

29. UDPglucose Pyrophosphohydrolase, EC 3.6.1.45
   H2O + UDP-glucose → 2 H+ + UMP + glucose-1-phosphate  (extracellular)
   Genes: ENPP3 or ENPP1
   Evidence: PMID 11579996, 11946484, 12429023, 12846830, 1315502, 2822037, 2848456, 3001038, 4403504, 7532398, 7860751, 8001561
   MetaNetX MNXR105070

30. MAR05395, EC 2.4.1.186
   glycogenin + 8 UDP-glucose → glycogenin G8 + 8 H+ + 8 UDP  (cytosol)
   Genes: GYG2 or GYG1
   Evidence: PMID 12133002, 4475632, 5810070
   KEGG R03681

31. MAR05396, EC 2.4.1.11
   glycogenin G8 + 3 UDP-glucose → glycogenin G11 + 3 H+ + 3 UDP  (cytosol)
   Genes: GYG2 or GYS1 or GYS2 or GYG1
   Evidence: PMID 12133002, 4475632, 5810070
   MetaNetX MNXR100244

32. MAR05397, EC 2.4.1.18
   glycogenin G11 → glycogenin G4G7  (cytosol)
   Genes: GBE1
   Evidence: PMID 12133002, 4475632, 5810070
   MetaNetX MNXR100154

33. MAR05398, EC 2.4.1.1
   glycogenin G4G7 + 3 Pi → 3 glucose-1-phosphate + glycogenin G4G4  (cytosol)
   Genes: PYGM or PYGL or PYGB
   Evidence: PMID 12133002, 4475632, 5810070
   MetaNetX MNXR100265

34. MAR08585, EC 2.7.1.106
   1,3-bisphospho-D-glycerate + glucose-1-phosphate → 3-phospho-D-glycerate + glucose-1,6-bisphosphate  (cytosol)
   Genes: PGM2L1
   Rhea 16770, 16769; KEGG R01660; MetaNetX MNXR107111

35. MAR05399, EC 2.4.1.25
   glycogenin G4G4 → glycogenin G7G1  (cytosol)
   Genes: AGL
   Evidence: PMID 12133002, 4475632, 5810070
   MetaNetX MNXR105467

36. MAR05400, EC 3.2.1.33
   glycogenin G7G1 + H2O → glucose + glycogenin G7  (cytosol)
   Genes: AGL
   Evidence: PMID 12133002, 4475632, 5810070
   MetaNetX MNXR105468

37. MAR05401, EC 2.4.1.1
   glycogenin G7 + 7 Pi → 7 glucose-1-phosphate + glycogenin  (cytosol)
   Genes: PYGM or PYGL or PYGB
   Evidence: PMID 12133002, 4475632, 5810070

38. Glycogen Debranching Enzyme, EC 3.2.1.33
   glycogenin G4G4 + H2O → glucose + glycogenin G7  (cytosol)
   Genes: AGL
   Evidence: PMID 1374391
   MetaNetX MNXR100242